photosynthetic 3-hydroxybutanoate biosynthesis (engineered) in Turicibacter sanguinis
Subsystem of Generated by homology with MetaCyc database (JunGeng/Microbiota-D3), a genome-scale metabolic model of Turicibacter sanguinis. It holds 3 reactions and 3 genes.

1. 2,3-bisphosphoglycerate-independent phosphoglycerate mutase;2,3-bisphosphoglycerate-dependent phosphoglycerate mutase;cofactor-independent phosphoglycerate mutase, EC 5.4.2.12
   2-phospho-D-glycerate <-> 3-phospho-D-glycerate  (system)
   Genes: WP_055276022.1
   Rhea 15904; KEGG R01518

2. enolase;phosphoglycerate enolase;phosphopyruvate hydratase, EC 4.2.1.11
   2-phospho-D-glycerate <-> phosphoenolpyruvate + H2O  (system)
   Genes: eno [WP_006785196.1]
   Rhea 10167; KEGG R00658

3. pyruvate kinase, EC 2.7.1.40
   ADP + phosphoenolpyruvate + H+ -> ATP + pyruvate  (system)
   Genes: WP_055276458.1
   Rhea 18157; KEGG R00200

Genes: WP_055276022.1, eno, WP_055276458.1